guanosine nucleotides degradation III in an organism or community that the file does not name
Subsystem of GCA_000828055.2 (dienerlab/2026_strain_course), a genome-scale metabolic model of an organism or community that the file does not name. It holds 27 reactions and 10 genes.

- H2O + AMP => Phosphate + Adenosine in the cytosol. Adenosine 5'-monophosphate phosphohydrolase (EC 3.1.3.5), encoded by CP010523_2_340 or CP010523_2_3675 or CP010523_2_3921 or CP010523_2_4054 or CP010523_2_4405 or CP010523_2_990.
- Phosphate + Adenosine <=> Adenine + Ribose 1-phosphate in the cytosol. Adenosine:phosphate alpha-D-ribosyltransferase (EC 2.4.2.1), encoded by CP010523_2_1203 or CP010523_2_4396.
- Phosphate + Deoxyadenosine <=> Adenine + deoxyribose-1-phosphate in the cytosol. Deoxyadenosine:orthophosphate ribosyltransferase (EC 2.4.2.1), encoded by CP010523_2_1203 or CP010523_2_4396.
- Phosphate + Deoxyguanosine <=> Guanine + deoxyribose-1-phosphate in the cytosol. Deoxyguanosine:orthophosphate ribosyltransferase (EC 2.4.2.2, 2.4.2.4), encoded by CP010523_2_1203 or CP010523_2_4396 or CP010523_2_4398.
- H2O + H+ + Guanine => NH3 + XAN in the cytosol. Guanine aminohydrolase (EC 3.5.4.3), encoded by CP010523_2_2426.
- Phosphate + Guanosine <=> Ribose 1-phosphate + Guanine in the cytosol. guanosine:phosphate alpha-D-ribosyltransferase (EC 2.4.2.1), encoded by CP010523_2_1203 or CP010523_2_4396.
- Phosphate + Inosine <=> Ribose 1-phosphate + HYXN in the cytosol. inosine:phosphate alpha-D-ribosyltransferase (EC 2.4.2.1), encoded by CP010523_2_1203 or CP010523_2_4396.
- Phosphate + Deoxyinosine <=> HYXN + deoxyribose-1-phosphate in the cytosol. Deoxyinosine:orthophosphate ribosyltransferase (EC 2.4.2.2, 2.4.2.4), encoded by CP010523_2_1203 or CP010523_2_4396 or CP010523_2_4398.
- Phosphate + Deoxyuridine <=> Uracil + deoxyribose-1-phosphate in the cytosol. deoxyuridine:orthophosphate 2-deoxy-D-ribosyltransferase (EC 2.4.2.2, 2.4.2.4), encoded by CP010523_2_1203 or CP010523_2_4396 or CP010523_2_4398.
- Phosphate + Nebularine <=> Ribose 1-phosphate + Purine in the cytosol. purine-nucleoside:phosphate ribosyltransferase (EC 2.4.2.1), encoded by CP010523_2_1203 or CP010523_2_4396.
- H2O + CMP => Phosphate + Cytidine in the cytosol. Cytidine-5'-monophosphate phosphohydrolase (EC 3.1.3.5), encoded by CP010523_2_340 or CP010523_2_3675 or CP010523_2_3921 or CP010523_2_4054 or CP010523_2_4405 or CP010523_2_990.
- H2O + UMP => Phosphate + Uridine in the cytosol. Uridine 5'-monophosphate phosphohydrolase (EC 3.1.3.5), encoded by CP010523_2_340 or CP010523_2_3675 or CP010523_2_3921 or CP010523_2_4054 or CP010523_2_4405 or CP010523_2_990.
- H2O + IMP => Phosphate + Inosine in the cytosol. Inosine 5'-monophosphate phosphohydrolase (EC 3.1.3.5), encoded by CP010523_2_340 or CP010523_2_3675 or CP010523_2_3921 or CP010523_2_4054 or CP010523_2_4405 or CP010523_2_990.
- H2O + GMP => Phosphate + Guanosine in the cytosol. Guanosine 5'-monophosphate phosphohydrolase (EC 3.1.3.5), encoded by CP010523_2_340 or CP010523_2_3675 or CP010523_2_3921 or CP010523_2_4054 or CP010523_2_4405 or CP010523_2_990.
- H2O + dTMP => Phosphate + Thymidine in the cytosol. Thymidylate 5'-phosphohydrolase (EC 3.1.3.5), encoded by CP010523_2_340 or CP010523_2_3675 or CP010523_2_3921 or CP010523_2_4054 or CP010523_2_4405 or CP010523_2_990.
- H2O + dCMP => Phosphate + Deoxycytidine in the cytosol. 2'-Deoxycytidine 5'-monophosphate phosphohydrolase (EC 3.1.3.5), encoded by CP010523_2_340 or CP010523_2_3675 or CP010523_2_3921 or CP010523_2_4054 or CP010523_2_4405 or CP010523_2_990.
- H2O + dGMP => Phosphate + Deoxyguanosine in the cytosol. 2'-Deoxyguanosine 5'-monophosphate phosphohydrolase (EC 3.1.3.5), encoded by CP010523_2_340 or CP010523_2_3675 or CP010523_2_3921 or CP010523_2_4054 or CP010523_2_4405 or CP010523_2_990.
- H2O + dAMP => Phosphate + Deoxyadenosine in the cytosol. 2'-Deoxyadenosine 5'-monophosphate phosphohydrolase (EC 3.1.3.5), encoded by CP010523_2_340 or CP010523_2_3675 or CP010523_2_3921 or CP010523_2_4054 or CP010523_2_4405 or CP010523_2_990.
- H2O + dUMP => Phosphate + Deoxyuridine in the cytosol. 2'-Deoxyuridine 5'-monophosphate phosphohydrolase (EC 3.1.3.5), encoded by CP010523_2_340 or CP010523_2_3675 or CP010523_2_3921 or CP010523_2_4054 or CP010523_2_4405 or CP010523_2_990.
- H2O + Nicotinamide ribonucleotide => Phosphate + N-Ribosylnicotinamide in the cytosol. Nicotinamide ribonucleotide phosphohydrolase (EC 3.1.3.5), encoded by CP010523_2_340 or CP010523_2_3675 or CP010523_2_3921 or CP010523_2_4054 or CP010523_2_4405 or CP010523_2_990.
- Phosphate + N-Ribosylnicotinamide => H+ + Ribose 1-phosphate + Nicotinamide in the cytosol. N-Ribosylnicotinamide:orthophosphate ribosyltransferase (EC 2.4.2.1), encoded by CP010523_2_1203 or CP010523_2_4396.
- H2O + XMP => Phosphate + Xanthosine in the cytosol. Xanthosine 5'-phosphate phosphohydrolase (EC 3.1.3.5), encoded by CP010523_2_340 or CP010523_2_3675 or CP010523_2_3921 or CP010523_2_4054 or CP010523_2_4405 or CP010523_2_990.
- Phosphate + Xanthosine => Ribose 1-phosphate + XAN in the cytosol. Xanthosine:orthophosphate ribosyltransferase (EC 2.4.2.1), encoded by CP010523_2_1203 or CP010523_2_4396.
- H2O + Nicotinate ribonucleotide => Phosphate + Nicotinate D-ribonucleoside in the cytosol. Nicotinate D-ribonucleotide phosphohydrolase (EC 3.1.3.5), encoded by CP010523_2_340 or CP010523_2_3675 or CP010523_2_3921 or CP010523_2_4054 or CP010523_2_4405 or CP010523_2_990.
- Phosphate + Nicotinate D-ribonucleoside => H+ + Ribose 1-phosphate + Niacin in the cytosol. Nicotinate D-ribonucleoside:orthophosphate ribosyltransferase (EC 2.4.2.1), encoded by CP010523_2_1203 or CP010523_2_4396.
- H2O + 5'-Ribonucleotide => Phosphate + H+ + Ribonucleoside in the cytosol. 5'-ribonucleotide phosphohydrolase (EC 3.1.3.5), encoded by CP010523_2_340 or CP010523_2_3675 or CP010523_2_3921 or CP010523_2_4054 or CP010523_2_4405 or CP010523_2_990.
- H2O + dIMP => Phosphate + Deoxyinosine in the cytosol. 5'-nucleotidase (dIMP) (EC 3.1.3.5), encoded by CP010523_2_340 or CP010523_2_3675 or CP010523_2_3921 or CP010523_2_4054 or CP010523_2_4405 or CP010523_2_990.

Genes: CP010523_2_340, CP010523_2_3675, CP010523_2_3921, CP010523_2_4054, CP010523_2_4405, CP010523_2_990, CP010523_2_1203, CP010523_2_4396, CP010523_2_2426, CP010523_2_4398